Nucleotide interconversion in Salmonella enterica subsp enterica serovar Enteritidis str 77 2659
Subsystem of AGORA2 Salmonella enterica subsp enterica serovar Enteritidis str 77 2659, a genome-scale metabolic model of Salmonella enterica subsp enterica serovar Enteritidis str 77 2659, version 2.01. It holds 75 reactions and 43 genes.

reaction | equation | compartment | EC | gene rule | PMID
2,3-Cyclic UMP 3-nucleotidohydrolase | 2,3-cyclic UMP(1-) + Water => 3-UMP(2-) + proton | cytosol | 3.1.4.16 | SEEE2659_RS29395 | -
2,3-Cyclic CMP 3-nucleotidohydrolase | 2,3-Cyclic CMP + Water => 3-cmp + proton | cytosol | 3.1.4.16 | SEEE2659_RS29395 | -
2,3-Cyclic AMP 3-nucleotidohydrolase | 2,3-Cyclic AMP + Water => 3-AMP(2-) + proton | cytosol | 3.1.4.16 | SEEE2659_RS29395 | -
2,3-Cyclic GMP 3-nucleotidohydrolase | 2,3-Cyclic GMP + Water => 3-GMP + proton | cytosol | 3.1.4.16 | SEEE2659_RS29395 | -
Adenylate Kinase | AMP + ATP <=> 2 ADP | cytosol | 2.7.4.3 | 926035.3.4481_17.peg | -
adenylate kinase (Inorganic triphosphate) | AMP + triphosphate(5-) <=> ADP + Diphosphate | cytosol | 2.7.4.3 | SEEE2659_RS44760 | -
Adentylate Kinase (GTP) | AMP + GTP <=> ADP + GDP | cytosol | 2.7.4.10, 2.7.4.4 | 926035.3.4481_17.peg | -
Adenylate Cyclase | ATP => 3,5-cyclic AMP(1-) + Diphosphate | cytosol | 4.6.1.1 | (SEEE2659_RS36210 or SEEE2659_RS37475) or (SEEE2659_RS37475 or SEEE2659_RS36210) | -
ADPribose Diphosphatase | ADPribose + Water => AMP + 2 proton + alpha-D-Ribose 5-phosphate | cytosol | 3.6.1.13 | SEEE2659_RS36130 | -
AMP nucleosidase | AMP + Water => Adenine + alpha-D-Ribose 5-phosphate | cytosol | 3.2.2.4 | SEEE2659_RS37965 | -
Purine-Nucleoside Phosphorylase (Adenosine) | Adenosine + hydrogenphosphate <=> Adenine + alpha-D-Ribose 1-phosphate | cytosol | 2.4.2.1 | SEEE2659_RS27560 or SEEE2659_RS25165 | -
Purine-Nucleoside Phosphorylase (Xanthosine) | hydrogenphosphate + xanthosine <=> alpha-D-Ribose 1-phosphate + Xanthine | cytosol | 2.4.2.-, 2.4.2.1 | SEEE2659_RS27560 or SEEE2659_RS25165 | -
Ap4A hydrolase | P(1),P(4)-bis(5-adenosyl) tetraphosphate(4-) + Water => 2 ADP + 2 proton | cytosol | 3.6.1.41 | SEEE2659_RS33485 | -
3, 5-Bisphosphate Nucleotidase | Water + adenosine 3,5-bismonophosphate(4-) => AMP + hydrogenphosphate | cytosol | 3.1.3.7, 3.1.3.97 | SEEE2659_RS29390 | -
ATPcytidine 5-Phosphotransferase | ATP + Cytidine => ADP + CMP + proton | cytosol | 2.7.1.213, 2.7.1.48 | SEEE2659_RS38540 | -
cytidine kinase (GTP) | Cytidine + GTP => CMP + GDP + proton | cytosol | 2.7.1.213, 2.7.1.48 | SEEE2659_RS38540 | -
Cytidylate Kinase (CMP) | ATP + CMP <=> ADP + CDP | cytosol | 2.7.4.14, 2.7.4.25 | SEEE2659_RS30470 | -
adenylate kinase (CTP) | AMP + CTP <=> ADP + CDP | cytosol | - | 926035.3.4481_17.peg | -
Nucleoside-Diphosphate Kinase (ATP:CDP) | ATP + CDP <=> ADP + CTP | cytosol | 2.7.4.6 | SEEE2659_RS25675 | -
dCTP deaminase | CTP + Water + proton => Ammonium + UTP | cytosol | 3.5.4.13 | SEEE2659_RS38535 | -
CTP Synthase (NH3) | ATP + Ammonium + UTP => ADP + CTP + 2 proton + hydrogenphosphate | cytosol | 6.3.4.2 | SEEE2659_RS34940 | -
ribonucleoside-triphosphate reductase (CTP) | CTP + Reduced thioredoxin => dCTP + Water + Oxidized thioredoxin | cytosol | 1.17.4.2 | SEEE2659_RS29250 | -
adenylate kinase (dCTP) | AMP + dCTP <=> ADP + dCDP | cytosol | - | 926035.3.4481_17.peg | -
Cytidylate Kinase (dCMP) | ATP + dCMP <=> ADP + dCDP | cytosol | 2.7.4.13, 2.7.4.14, 2.7.4.25 | SEEE2659_RS30470 | -
Nucleoside-Diphosphate Kinase (ATP:dCDP) | ATP + dCDP <=> ADP + dCTP | cytosol | 2.7.4.6 | SEEE2659_RS25675 | -
dCTP deaminase | dCTP + Water + proton => dUTP + Ammonium | cytosol | 3.5.4.13 | SEEE2659_RS38535 | -
adenylate kinase (dUTP) | AMP + dUTP <=> ADP + dUDP | cytosol | - | 926035.3.4481_17.peg | -
Nucleoside-Diphosphate Kinase (ATP:dUDP) | ATP + dUDP <=> ADP + dUTP | cytosol | 2.7.4.6 | SEEE2659_RS25675 | -
UTPcytidine 5-phosphotransferase | Cytidine + UTP => CMP + proton + UDP | cytosol | 2.7.1.48 | SEEE2659_RS38540 | -
Nucleoside-Diphosphate Kinase (ATP:UDP) | ATP + UDP <=> ADP + UTP | cytosol | 2.7.4.6 | 926035.3.369_16.peg | -
ribonucleoside-triphosphate reductase (UTP) | Reduced thioredoxin + UTP => dUTP + Water + Oxidized thioredoxin | cytosol | 1.17.4.2 | SEEE2659_RS29250 | -
Uridine triphosphate:AMP phosphotransferase | AMP + UTP <=> ADP + UDP | cytosol | 2.7.4.10 | 926035.3.4481_17.peg | -
Ribonucleoside-Diphosphate Reductase (CDP) | CDP + Reduced thioredoxin => dCDP + Water + Oxidized thioredoxin | cytosol | 1.17.4.1 | SEEE2659_RS39730 or (SEEE2659_RS42745 and SEEE2659_RS42740 and SEEE2659_RS42750) or SEEE2659_RS39725 | -
Deoxyguanylate Kinase (dGMP:ATP) | ATP + dGMP <=> ADP + dGDP | cytosol | 2.7.4.12, 2.7.4.13, 2.7.4.8 | SEEE2659_RS42305 | -
adenylate kinase (dGTP) | AMP + dGTP <=> ADP + dGDP | cytosol | - | 926035.3.4481_17.peg | -
Nucleoside-Diphosphate Kinase (ATP:dGDP) | ATP + dGDP <=> ADP + dGTP | cytosol | 2.7.4.6 | SEEE2659_RS25675 | -
Deoxyuridine Kinase (ATP:Deoxyuridine) | ATP + Deoxyuridine => ADP + dUMP + proton | cytosol | 2.7.1.145, 2.7.1.21 | SEEE2659_RS33155 | -
Thymidylate Synthase | dUMP + 5,10-Methylenetetrahydrofolate => 7,8-Dihydrofolate + dTMP | cytosol | 2.1.1.45 | 926035.3.2454_20.peg | -
DTMP Kinase | ATP + dTMP => ADP + dTDP | cytosol | 2.7.4.12, 2.7.4.13, 2.7.4.9 | SEEE2659_RS41720 | -
adenylate kinase (dTTP) | AMP + dTTP <=> ADP + dTDP | cytosol | - | 926035.3.4481_17.peg | -
Nucleoside-Diphosphate Kinase (ATP:dTDP) | ATP + dTDP <=> ADP + dTTP | cytosol | 2.7.4.6 | SEEE2659_RS25675 | -
Deoxyuridine Phosphorylase | Deoxyuridine + hydrogenphosphate <=> 2-Deoxy-D-ribose 1-phosphate + uracil | cytosol | 2.4.2.1, 2.4.2.2, 2.4.2.3, 2.4.2.4 | SEEE2659_RS27560 | -
guanosine-5-triphosphate,3-diphosphate diphosphatase | Guanosine 3-diphosphate 5-triphosphate + Water => proton + hydrogenphosphate + Guanosine 3,5-bis(diphosphate) | cytosol | 3.6.1.40 | SEEE2659_RS37350 | -
guanosine-3,5-bis(diphosphate) 3-diphosphatase | Water + Guanosine 3,5-bis(diphosphate) => GDP + Diphosphate | cytosol | 3.1.7.2 | SEEE2659_RS34985 or SEEE2659_RS42315 | -
Inosine hydrolase | Water + Inosine => Hypoxanthine + D-ribose | cytosol | 3.2.2.8 | SEEE2659_RS27175 | -
Nucleoside-Diphosphate Kinase (ATP:GDP) | ATP + GDP <=> ADP + GTP | cytosol | 2.7.4.6 | SEEE2659_RS25675 | -
5-Nucleotidase (dAMP) | dAMP(2-) + Water => 2-deoxyadenosine + hydrogenphosphate | cytosol | 3.1.3.5, 3.1.3.89 | SEEE2659_RS27270 or SEEE2659_RS32510 or SEEE2659_RS44730 | -
Deoxyadenosine Deaminase | 2-deoxyadenosine + Water + proton => Deoxyinosine + Ammonium | cytosol | 3.5.4.4 | SEEE2659_RS28995 | -
5-Nucleotidase (AMP) | AMP + Water => Adenosine + hydrogenphosphate | cytosol | 3.1.3.5 | SEEE2659_RS44730 or SEEE2659_RS32510 or SEEE2659_RS27270 | -
5-Nucleotidase (dGMP) | dGMP + Water => Deoxyguanosine + hydrogenphosphate | cytosol | 3.1.3.5, 3.1.3.89 | SEEE2659_RS27270 or SEEE2659_RS32510 or SEEE2659_RS44730 | -
Ribonucleoside-Diphosphate Reductase (ADP) | ADP + Reduced thioredoxin => dADP + Water + Oxidized thioredoxin | cytosol | 1.17.4.1 | SEEE2659_RS39730 or (SEEE2659_RS42740 and SEEE2659_RS42750 and SEEE2659_RS42745) or SEEE2659_RS39725 | -
adenylate kinase (dATP) | AMP + dATP <=> ADP + dADP | cytosol | - | 926035.3.4481_17.peg | -
guanylate kinase (GMPdATP) | dATP + GMP <=> dADP + GDP | cytosol | 2.7.4.8 | SEEE2659_RS42305 | -
Nucleoside-Diphosphate Kinase (ATP:dADP) | ATP + dADP <=> ADP + dATP | cytosol | 2.7.4.6 | SEEE2659_RS25675 | -
ATP:AMP Phosphotransferase Ec:2.7.4.11 | ATP + dAMP(2-) <=> ADP + dADP | cytosol | 2.7.4.11 | SEEE2659_RS44760 | -
Ribonucleoside-Diphosphate Reductase (GDP) | GDP + Reduced thioredoxin => dGDP + Water + Oxidized thioredoxin | cytosol | 1.17.4.1 | SEEE2659_RS39730 or (SEEE2659_RS42745 and SEEE2659_RS42750 and SEEE2659_RS42740) or SEEE2659_RS39725 | -
Ribonucleoside-Diphosphate Reductase (UDP) | Reduced thioredoxin + UDP => dUDP + Water + Oxidized thioredoxin | cytosol | 1.17.4.1 | SEEE2659_RS39730 or (SEEE2659_RS42750 and SEEE2659_RS42740 and SEEE2659_RS42745) or SEEE2659_RS39725 | -
ribonucleoside-triphosphate reductase (ATP) | ATP + Reduced thioredoxin => dATP + Water + Oxidized thioredoxin | cytosol | 1.17.4.2 | SEEE2659_RS29250 | -
ribonucleoside-triphosphate reductase (GTP) | GTP + Reduced thioredoxin => dGTP + Water + Oxidized thioredoxin | cytosol | 1.17.4.2 | SEEE2659_RS29250 | -
Sulfate Adenylyltransferase | ATP + proton + sulfate => 5-adenylyl sulfate(2-) + Diphosphate | cytosol | 2.7.7.4 | 926035.3.2374_9.peg or 926035.3.2375_10.peg | -
Adenylyl-Sulfate Kinase | 5-adenylyl sulfate(2-) + ATP => ADP + proton + Phosphoadenosine phosphosulfate | cytosol | 2.7.1.25 | 926035.3.2373.peg | -
Thymidine Kinase (ATP:Thymidine) | ATP + Thymidine => ADP + dTMP + proton | cytosol | 2.7.1.145, 2.7.1.21 | SEEE2659_RS33155 | -
uridylate kinase (UMP) | ATP + UMP => ADP + UDP | cytosol | 2.7.4.22 | - | -
Adenylosuccinate Synthase | L-aspartate + GTP + IMP => N6-(1,2-Dicarboxyethyl)-AMP + GDP + 2 proton + hydrogenphosphate | cytosol | 6.3.4.4 | 926035.3.1236.peg | -
ITPcytidine 5-phosphotransferase | Cytidine + ITP(3-) => CMP + proton + IDP(3-) | cytosol | 2.7.4.14 | SEEE2659_RS30470 | -
Nucleoside-Diphosphate Kinase (ATP:IDP) | ATP + IDP(3-) <=> ADP + ITP(3-) | cytosol | 2.7.4.6 | SEEE2659_RS25675 | -
Guanylate Kinase (GMP:ATP) | ATP + GMP <=> ADP + GDP | cytosol | 2.7.4.8 | SEEE2659_RS42305 | -
GMP Reductase | GMP + 2 proton + Nicotinamide adenine dinucleotide phosphate - reduced => IMP + Nicotinamide adenine dinucleotide phosphate + Ammonium | cytosol | 1.7.1.7 | 926035.3.2142.peg | -
IMP Dehydrogenase | Water + IMP + Nicotinamide adenine dinucleotide => proton + Nicotinamide adenine dinucleotide - reduced + Xanthosine 5-phosphate | cytosol | 1.1.1.205 | 926035.3.350_19.peg | -
GMP Synthase | ATP + L-glutamine + Water + Xanthosine 5-phosphate => AMP + L-glutamate + GMP + 2 proton + Diphosphate | cytosol | 6.3.5.2 | 926035.3.351_17.peg | -
5-Nucleotidase (GMP) | GMP + Water => Guanosine + hydrogenphosphate | cytosol | 3.1.3.5 | SEEE2659_RS44730 or SEEE2659_RS32510 or SEEE2659_RS27270 | -
Guanosine ribohydrolase | Guanosine + Water => Guanine + D-ribose | cytosol | 3.2.2.1 | SEEE2659_RS27175 | -
guanosine kinase | ATP + Guanosine => ADP + GMP + proton | cytosol | 2.7.1.73 | SEEE2659_RS44745 | -
5-Nucleotidase (XMP) | Water + Xanthosine 5-phosphate => hydrogenphosphate + xanthosine | cytosol | 3.1.3.5 | SEEE2659_RS44730 or SEEE2659_RS32510 or SEEE2659_RS27270 | -
Xanthosine hydrolase | Water + xanthosine => D-ribose + Xanthine | cytosol | 3.2.2.8 | SEEE2659_RS27175 | -

Genes: SEEE2659_RS29395, 926035.3.4481_17.peg, SEEE2659_RS44760, SEEE2659_RS36210, SEEE2659_RS37475, SEEE2659_RS36130, 926035.3.2373.peg, 926035.3.1236.peg, SEEE2659_RS37965, SEEE2659_RS33485, SEEE2659_RS29390, SEEE2659_RS34940, SEEE2659_RS38540, SEEE2659_RS30470, SEEE2659_RS28995, SEEE2659_RS38535, SEEE2659_RS42305, SEEE2659_RS41720, SEEE2659_RS33155, SEEE2659_RS27560, 926035.3.2142.peg, 926035.3.351_17.peg, SEEE2659_RS27175, SEEE2659_RS44745, SEEE2659_RS37350, 926035.3.350_19.peg, SEEE2659_RS25675, 926035.3.369_16.peg, SEEE2659_RS44730, SEEE2659_RS32510, SEEE2659_RS27270, SEEE2659_RS34985, SEEE2659_RS42315, SEEE2659_RS25165, SEEE2659_RS39730, SEEE2659_RS42740, SEEE2659_RS42750, SEEE2659_RS42745, SEEE2659_RS39725, SEEE2659_RS29250, 926035.3.2374_9.peg, 926035.3.2375_10.peg, 926035.3.2454_20.peg